Valine, leucine and isoleucine degradation in an organism or community that the file does not name
Subsystem of model_acaldus2 (ruirnunes/MicrobialCommunity), a genome-scale metabolic model of an organism or community that the file does not name. It holds 3 reactions and 1 gene.

1. (S)-3-Methyl-2-oxopentanoic acid + L-Glutamate <=> L-Isoleucine + 2-Oxoglutarate (R02199__cytop), EC 2.6.1.42
   (S)-3-Methyl-2-oxopentanoic acid + L-Glutamate <-> L-Isoleucine + 2-Oxoglutarate  (cytoplasmic)
   Genes: Atc_1972
   KEGG R02199

2. 3-Methyl-2-oxobutanoic acid + L-Glutamate <=> L-Valine + 2-Oxoglutarate (R01214__cytop), EC 2.6.1.42, 2.6.1.6
   L-Glutamate + 3-Methyl-2-oxobutanoic acid <-> L-Valine + 2-Oxoglutarate  (cytoplasmic)
   Genes: Atc_1972
   KEGG R01214

3. 4-Methyl-2-oxopentanoate + L-Glutamate <=> L-Leucine + 2-Oxoglutarate (R01090__cytop), EC 2.6.1.42, 2.6.1.6
   4-Methyl-2-oxopentanoate + L-Glutamate <-> L-Leucine + 2-Oxoglutarate  (cytoplasmic)
   Genes: Atc_1972
   KEGG R01090